Human_S_4_DEF (opencobra/cobratoolbox): genome-scale metabolic model of Homo sapiens
File Human_S_4_DEF.mat in the GitHub repository opencobra/cobratoolbox.

The model has 3820 reactions, 2785 metabolites and 0 genes. Metabolites by compartment: cytosol 998, extracellular space 417, mitochondrion 394, Golgi apparatus 284, endoplasmic reticulum 237, lysosome 217, peroxisome 143, nucleus 95.

Subsystems (reactions, genes):
- Transport, Extracellular: 537, 0
- Exchange and demand reactions: 455, 0
- Transport, Mitochondrial: 190, 0
- Nucleotides: 167, 0
- Carnitine shuttle: 111, 0
- N-Glycan Biosynthesis: 108, 0
- Transport, Endoplasmic Reticular: 102, 0
- Transport, Peroxisomal: 80, 0
- Sphingolipid Metabolism: 79, 0
- Transport, Golgi Apparatus: 78, 0
- Keratan sulfate degradation: 75, 0
- Transport, Lysosomal: 72, 0
- Inositol Phosphate Metabolism: 67, 0
- Transport, Nuclear: 62, 0
- Keratan sulfate biosynthesis: 59, 0
- Steroid Metabolism: 58, 0
- Glycerophospholipid Metabolism: 51, 0
- R Group Synthesis: 50, 0
- Folate Metabolism: 50, 0
- Tyrosine metabolism: 49, 0
- Blood Group Biosynthesis: 46, 0
- Chondroitin / heparan sulfate biosynthesis: 45, 0
- Tryptophan metabolism: 44, 0
- Chondroitin sulfate degradation: 44, 0
- Cholesterol Metabolism: 43, 0
- Fatty Acid Metabolism: 42, 0
- Bile Acid Biosynthesis: 41, 0
- Fatty acid activation: 37, 0
- Glycosylphosphatidylinositol (GPI)-anchor biosynthesis: 36, 0
- Vitamin A Metabolism: 35, 0
- Arginine and Proline Metabolism: 33, 0
- Pyruvate Metabolism: 31, 0
- Glycolysis/Gluconeogenesis: 31, 0
- Glycine, Serine, and Threonine Metabolism: 30, 0
- Valine, Leucine, and Isoleucine Metabolism: 30, 0
- Fatty acid oxidation: 29, 0
- Heparan sulfate degradation: 27, 0
- Urea cycle/amino group metabolism: 25, 0
- Eicosanoid Metabolism: 25, 0
- Fatty acid elongation: 25, 0
- Aminosugar Metabolism: 24, 0
- NAD Metabolism: 23, 0
- Lysine Metabolism: 22, 0
- Starch and Sucrose Metabolism: 21, 0
- Cysteine Metabolism: 20, 0
- Pyrimidine Catabolism: 19, 0
- Fatty acid oxidation, peroxisome: 19, 0
- Pentose Phosphate Pathway: 18, 0
- Citric Acid Cycle: 17, 0
- N-Glycan Degradation: 16, 0
- Fructose and Mannose Metabolism: 16, 0
- CYP Metabolism: 15, 0
- O-Glycan Biosynthesis: 15, 0
- Glyoxylate and Dicarboxylate Metabolism: 15, 0
- Vitamin D: 14, 0
- Ubiquinone Biosynthesis: 14, 0
- Triacylglycerol Synthesis: 13, 0
- Miscellaneous: 13, 0
- Ascorbate and Aldarate Metabolism: 13, 0
- Glutamate metabolism: 12, 0
- Pentose and Glucuronate Interconversions: 12, 0
- Selenoamino acid metabolism: 12, 0
- Alanine and Aspartate Metabolism: 12, 0
- Biotin Metabolism: 12, 0
- Galactose metabolism: 12, 0
- beta-Alanine metabolism: 11, 0
- Propanoate Metabolism: 11, 0
- Purine Catabolism: 11, 0
- Glutathione Metabolism: 11, 0
- Histidine Metabolism: 11, 0
- Heme Biosynthesis: 10, 0
- IMP Biosynthesis: 10, 0
- Nucleic acid degradation: 9, 0
- Phenylalanine metabolism: 9, 0
- Limonene and pinene degradation: 9, 0
- Tetrahydrobiopterin: 9, 0
- Vitamin B6 Metabolism: 9, 0
- Pyrimidine Biosynthesis: 8, 0
- C5-Branched dibasic acid metabolism: 8, 0
- Reactions with no subsystem: 7, 0
- Taurine and hypotaurine metabolism: 7, 0
- Oxidative Phosphorylation: 6, 0
- ROS Detoxification: 6, 0
- CoA Biosynthesis: 6, 0
- Thiamine Metabolism: 6, 0
- Methionine Metabolism: 5, 0
- Alkaloid biosynthesis II: 5, 0
- Nucleotide Sugar Metabolism: 5, 0
- Hyaluronan Metabolism: 5, 0
- Riboflavin Metabolism: 4, 0
- CoA Catabolism: 4, 0
- Butanoate Metabolism: 3, 0
- Salvage Pathway: 3, 0
- D-alanine metabolism: 3, 0
- Stilbene, coumarine and lignin biosynthesis: 2, 0
- Heme Degradation: 2, 0
- Vitamin B12 Metabolism: 2, 0
- D-arg and D-orn metabolism: 2, 0
- Others: 2, 0
- Tyr, Phe, Trp Biosynthesis: 1, 0

Biomass reaction biomass_mm_1_no_glygln: 0.6 ala-L(c) + 0.033 AMP + 0.377 arg-L(c) + 0.2881 asn-L(c) + 0.359 asp-L(c) + 43.153 ATP + 0.018 Chsterol c + 0.003 Cardiolipin (homo sapiens) + 0.0551 CMP + 0.145 cys-L(c) + 0.0148 DAMP + 0.0099 DCMP + 0.0099 DGMP + 0.0148 DTMP + 0.322 gln-L(c) + 0.386 glu-L(c) + 0.538 Glycine + 0.0624 GMP + 43.153 H2O + 0.143 his-L(c) + 0.324 ile-L(c) + 0.564 leu-L(c) + 0.57 lys-L(c) + 0.138 met-L(c) + 0.01 Phosphatidylinositol (homo sapiens) + 0.069 Phosphatidylcholine (homo sapiens) + 0.026 Phosphatidylethanolamine (homo sapiens) + 0.001 Phosphatidylglycerol (homo sapiens) + 0.219 phe-L(c) + 0.313 pro-L(c) + 0.003 Phosphatidylserine (homo sapiens) + 0.43 ser-L(c) + 0.008 Sphingomyelin (homo sapiens) + 0.386 thr-L(c) + 0.044 trp-L(c) + 0.182 tyr-L(c) + 0.033 UMP + 0.416 val-L(c) => 43.153 ADP + 43.153 H+ + 43.153 Phosphate

Biomass reaction biomass_reaction: 0.505626 ala-L(c) [cytosol] + 0.35926 arg-L(c) [cytosol] + 0.279425 asn-L(c) [cytosol] + 0.352607 asp-L(c) [cytosol] + 20.6538 ATP [cytosol] + 1.75907 Chsterol c [cytosol] + 0.766798 Cardiolipin (homo sapiens) [cytosol] + 0.00510385 CTP [cytosol] + 0.0465708 cys-L(c) [cytosol] + 7100 D-Glucose 6-phosphate [cytosol] + 0.325996 gln-L(c) [cytosol] + 0.385872 glu-L(c) [cytosol] + 0.538891 Glycine [cytosol] + 0.00254629 GTP [cytosol] + 20.6508 H2O [cytosol] + 0.126406 his-L(c) [cytosol] + 0.286078 ile-L(c) [cytosol] + 0.545544 leu-L(c) [cytosol] + 0.592114 lys-L(c) [cytosol] + 0.153018 met-L(c) [cytosol] + 2.00517 Phosphatidylinositol (homo sapiens) [cytosol] + 16.5305 Phosphatidylcholine (homo sapiens) [cytosol] + 6.8513 Phosphatidylethanolamine (homo sapiens) [cytosol] + 0.324415 Phosphatidylglycerol (homo sapiens) [cytosol] + 0.259466 phe-L(c) [cytosol] + 0.412484 pro-L(c) [cytosol] + 0.621795 Phosphatidylserine (homo sapiens) [cytosol] + 0.392525 ser-L(c) [cytosol] + 1.18534 Sphingomyelin (homo sapiens) [cytosol] + 0.31269 thr-L(c) [cytosol] + 0.0133059 trp-L(c) [cytosol] + 0.159671 tyr-L(c) [cytosol] + 0.00362539 UTP [cytosol] + 0.352607 val-L(c) [cytosol] + 0.000791431 DATP [nucleus] + 0.00134745 DCTP [nucleus] + 0.000667894 DGTP [nucleus] + 0.000912589 DTTP [nucleus] => 20.6508 ADP [cytosol] + 20.6508 H+ [cytosol] + 20.6508 Phosphate [cytosol]